Pathway: Biosynthesis of cofactors - Psychromonas ingrahamii (part 1 of 2)
KEGG pathway pin01240
Organism: Psychromonas ingrahamii (Prokaryotes > Bacteria > other Gammaproteobacteria > Psychromonas)
The steps and any description are KEGG's general ones. This genome's genes are matched to them by orthology.
Class: Pathway map

Heme biosynthesis, plants and bacteria, glutamate => heme (module M00121, complete in this genome):
1. L-Glutamate => L-Glutamyl-tRNA(Glu). tRNA(Glu) + L-Glutamate + ATP <=> L-Glutamyl-tRNA(Glu) + Diphosphate + AMP (R05578, EC 6.1.1.17). Catalysed by glutamyl-tRNA synthetase: Ping_1626.
2. L-Glutamyl-tRNA(Glu) => (S)-4-Amino-5-oxopentanoate. L-Glutamyl-tRNA(Glu) + NADPH + H+ <=> (S)-4-Amino-5-oxopentanoate + tRNA(Glu) + NADP+ (R04109, EC 1.2.1.70). Catalysed by glutamyl-tRNA reductase: Ping_1606.
3. (S)-4-Amino-5-oxopentanoate => 5-Aminolevulinate. 5-Aminolevulinate <=> (S)-4-Amino-5-oxopentanoate (R02272, EC 5.4.3.8). Catalysed by glutamate-1-semialdehyde 2,1-aminomutase: Ping_0865.
4. 5-Aminolevulinate => Porphobilinogen. 2 5-Aminolevulinate <=> Porphobilinogen + 2 H2O (R00036, EC 4.2.1.24). Catalysed by porphobilinogen synthase: Ping_0316.
5. Porphobilinogen => Hydroxymethylbilane. 4 Porphobilinogen + H2O <=> Hydroxymethylbilane + 4 Ammonia (R00084, EC 2.5.1.61). Catalysed by hydroxymethylbilane synthase: Ping_3642.
6. Hydroxymethylbilane => Uroporphyrinogen III. Hydroxymethylbilane <=> Uroporphyrinogen III + H2O (R03165, EC 4.2.1.75). Catalysed by uroporphyrinogen-III synthase: Ping_3641.
7. Uroporphyrinogen III => Coproporphyrinogen III. Uroporphyrinogen III <=> Coproporphyrinogen III + 4 CO2 (R03197, EC 4.1.1.37). Catalysed by uroporphyrinogen decarboxylase: Ping_3222.
8. Coproporphyrinogen III => Protoporphyrinogen IX. Coproporphyrinogen III + Oxygen <=> Protoporphyrinogen IX + 2 CO2 + 2 H2O (R03220, EC 1.3.3.3). Catalysed by coproporphyrinogen III oxidase: Ping_2246. Alternatively: Coproporphyrinogen III + 2 S-Adenosyl-L-methionine <=> Protoporphyrinogen IX + 2 CO2 + 2 L-Methionine + 2 5'-Deoxyadenosine (R06895, EC 1.3.98.3). Catalysed by oxygen-independent coproporphyrinogen III oxidase: Ping_0207.
9. Protoporphyrinogen IX => Protoporphyrin. Protoporphyrinogen IX + 3 Quinone <=> Protoporphyrin + 3 Hydroquinone (R09489, EC 1.3.5.3). Catalysed by menaquinone-dependent protoporphyrinogen oxidase: Ping_0198.
10. Protoporphyrin => Heme. Protoporphyrin + Fe2+ <=> Heme + 2 H+ (R00310, EC 4.98.1.1). Catalysed by protoporphyrin/coproporphyrin ferrochelatase: Ping_2535.

Riboflavin biosynthesis, plants and bacteria, GTP => riboflavin/FMN/FAD (module M00125, complete in this genome):
1. GTP => 2,5-Diamino-6-(5-phospho-D-ribosylamino)pyrimidin-4(3H)-one. GTP + 4 H2O <=> Formate + 2,5-Diamino-6-(5-phospho-D-ribosylamino)pyrimidin-4(3H)-one + 2 Orthophosphate (R00425, EC 3.5.4.25). Catalysed by GTP cyclohydrolase II: Ping_0518; 3,4-dihydroxy 2-butanone 4-phosphate synthase / GTP cyclohydrolase II: Ping_1442.
2. 2,5-Diamino-6-(5-phospho-D-ribosylamino)pyrimidin-4(3H)-one => 5-Amino-6-(5'-phosphoribosylamino)uracil. 2,5-Diamino-6-(5-phospho-D-ribosylamino)pyrimidin-4(3H)-one + H2O <=> 5-Amino-6-(5'-phosphoribosylamino)uracil + Ammonia (R03459, EC 3.5.4.26). Catalysed by diaminohydroxyphosphoribosylaminopyrimidine deaminase / 5-amino-6-(5-phosphoribosylamino)uracil reductase: Ping_1440.
3. 5-Amino-6-(5'-phosphoribosylamino)uracil => 5-Amino-6-(5'-phospho-D-ribitylamino)uracil. 5-Amino-6-(5'-phospho-D-ribitylamino)uracil + NADP+ <=> 5-Amino-6-(5'-phosphoribosylamino)uracil + NADPH + H+ (R03458, EC 1.1.1.193). Catalysed by diaminohydroxyphosphoribosylaminopyrimidine deaminase / 5-amino-6-(5-phosphoribosylamino)uracil reductase: Ping_1440.
4. 5-Amino-6-(5'-phospho-D-ribitylamino)uracil => 5-Amino-6-(1-D-ribitylamino)uracil. 5-Amino-6-(5'-phospho-D-ribitylamino)uracil + H2O <=> 5-Amino-6-(1-D-ribitylamino)uracil + Orthophosphate (R07280, EC 3.1.3.104). Catalysed by FMN hydrolase / 5-amino-6-(5-phospho-D-ribitylamino)uracil phosphatase: Ping_0009.
5. New starting compound: D-Ribulose 5-phosphate => L-3,4-Dihydroxybutan-2-one 4-phosphate. D-Ribulose 5-phosphate <=> L-3,4-Dihydroxybutan-2-one 4-phosphate + Formate (R07281, EC 4.1.99.12). Catalysed by 3,4-dihydroxy 2-butanone 4-phosphate synthase / GTP cyclohydrolase II: Ping_1442.
6. 5-Amino-6-(1-D-ribitylamino)uracil + L-3,4-Dihydroxybutan-2-one 4-phosphate => 6,7-Dimethyl-8-(D-ribityl)lumazine. 5-Amino-6-(1-D-ribitylamino)uracil + L-3,4-Dihydroxybutan-2-one 4-phosphate <=> 6,7-Dimethyl-8-(D-ribityl)lumazine + 2 H2O + Orthophosphate (R04457, EC 2.5.1.78). Catalysed by 6,7-dimethyl-8-ribityllumazine synthase: Ping_1443.
7. 6,7-Dimethyl-8-(D-ribityl)lumazine => Riboflavin. 2 6,7-Dimethyl-8-(D-ribityl)lumazine <=> Riboflavin + 5-Amino-6-(1-D-ribitylamino)uracil (R00066, EC 2.5.1.9). Catalysed by riboflavin synthase: Ping_1441, Ping_3144.
8. Riboflavin => FMN. ATP + Riboflavin <=> ADP + FMN (R00549, EC 2.7.1.26). Catalysed by riboflavin kinase / FMN adenylyltransferase: Ping_3272.
9. FMN => FAD. ATP + FMN <=> Diphosphate + FAD (R00161, EC 2.7.7.2). Catalysed by riboflavin kinase / FMN adenylyltransferase: Ping_3272.

Menaquinone biosynthesis, chorismate (+ polyprenyl-PP) => menaquinol (module M00116, complete in this genome):
1. Chorismate <=> Isochorismate (R01717, EC 5.4.4.2). Catalysed by menaquinone-specific isochorismate synthase: Ping_0355.
2. Isochorismate => 2-Succinyl-5-enolpyruvyl-6-hydroxy-3-cyclohexene-1-carboxylate. Isochorismate + 2-Oxoglutarate <=> 2-Succinyl-5-enolpyruvyl-6-hydroxy-3-cyclohexene-1-carboxylate + CO2 (R08165, EC 2.2.1.9). Catalysed by 2-succinyl-5-enolpyruvyl-6-hydroxy-3-cyclohexene-1-carboxylate synthase: Ping_0352.
3. 2-Succinyl-5-enolpyruvyl-6-hydroxy-3-cyclohexene-1-carboxylate => (1R,6R)-6-Hydroxy-2-succinylcyclohexa-2,4-diene-1-carboxylate. 2-Succinyl-5-enolpyruvyl-6-hydroxy-3-cyclohexene-1-carboxylate <=> (1R,6R)-6-Hydroxy-2-succinylcyclohexa-2,4-diene-1-carboxylate + Pyruvate (R08166, EC 4.2.99.20). Catalysed by 2-succinyl-6-hydroxy-2,4-cyclohexadiene-1-carboxylate synthase: Ping_0351.
4. (1R,6R)-6-Hydroxy-2-succinylcyclohexa-2,4-diene-1-carboxylate => 2-Succinylbenzoate. 2-Succinylbenzoate + H2O <=> (1R,6R)-6-Hydroxy-2-succinylcyclohexa-2,4-diene-1-carboxylate (R04031, EC 4.2.1.113). Catalysed by o-succinylbenzoate synthase: Ping_0190.
5. 2-Succinylbenzoate => 2-Succinylbenzoyl-CoA. ATP + 2-Succinylbenzoate + CoA <=> AMP + Diphosphate + 2-Succinylbenzoyl-CoA (R04030, EC 6.2.1.26). Catalysed by o-succinylbenzoate---CoA ligase: Ping_0189.
6. 2-Succinylbenzoyl-CoA => 1,4-Dihydroxy-2-naphthoyl-CoA. 2-Succinylbenzoyl-CoA <=> 1,4-Dihydroxy-2-naphthoyl-CoA + H2O (R07263, EC 4.1.3.36). Catalysed by naphthoate synthase: Ping_0350.
7. 1,4-Dihydroxy-2-naphthoyl-CoA => 1,4-Dihydroxy-2-naphthoate. 1,4-Dihydroxy-2-naphthoyl-CoA + H2O <=> 1,4-Dihydroxy-2-naphthoate + CoA (R07262, EC 3.1.2.28). Catalysed by 1,4-dihydroxy-2-naphthoyl-CoA hydrolase: Ping_1451.
8. 1,4-Dihydroxy-2-naphthoate + all-trans-Polyprenyl diphosphate => Demethylmenaquinol. all-trans-Polyprenyl diphosphate + 1,4-Dihydroxy-2-naphthoate <=> Demethylmenaquinol + Diphosphate + CO2 (R10757, EC 2.5.1.74). Catalysed by 1,4-dihydroxy-2-naphthoate polyprenyltransferase: Ping_0356.
9. Demethylmenaquinol => Menaquinol. Demethylmenaquinol + S-Adenosyl-L-methionine <=> Menaquinol + S-Adenosyl-L-homocysteine (R09736, EC 2.1.1.163). Catalysed by demethylmenaquinone methyltransferase / 2-methoxy-6-polyprenyl-1,4-benzoquinol methylase: Ping_0323.

Ubiquinone biosynthesis, prokaryotes, chorismate (+ polyprenyl-PP) => ubiquinol (module M00117, complete in this genome):
1. Chorismate <=> 4-Hydroxybenzoate. 4-Hydroxybenzoate + Pyruvate <=> Chorismate (R01302, EC 4.1.3.40). Catalysed by chorismate lyase: Ping_3468.
2. 4-Hydroxybenzoate + all-trans-Polyprenyl diphosphate => 4-Hydroxy-3-polyprenylbenzoate. all-trans-Polyprenyl diphosphate + 4-Hydroxybenzoate <=> 4-Hydroxy-3-polyprenylbenzoate + Diphosphate (R05000, EC 2.5.1.39). Catalysed by 4-hydroxybenzoate polyprenyltransferase: Ping_3469.
3. 4-Hydroxy-3-polyprenylbenzoate => 2-Polyprenylphenol. 2-Polyprenylphenol + CO2 <=> 4-Hydroxy-3-polyprenylbenzoate (R04985, EC 4.1.1.98). Catalysed by 4-hydroxy-3-polyprenylbenzoate decarboxylase: Ping_3188; flavin prenyltransferase: Ping_0827.
4. 2-Polyprenylphenol => 2-Polyprenyl-6-hydroxyphenol. 2-Polyprenylphenol + NADPH + H+ + Oxygen <=> 2-Polyprenyl-6-hydroxyphenol + NADP+ + H2O (R08768, EC 1.14.13.240). Catalysed by 2-polyprenylphenol 6-hydroxylase: Ping_0609.
5. 2-Polyprenyl-6-hydroxyphenol => 2-Polyprenyl-6-methoxyphenol. 2-Polyprenyl-6-hydroxyphenol + S-Adenosyl-L-methionine <=> 2-Polyprenyl-6-methoxyphenol + S-Adenosyl-L-homocysteine (R08769, EC 2.1.1.222). Catalysed by 2-polyprenyl-6-hydroxyphenyl methylase / 3-demethylubiquinone-9 3-methyltransferase: Ping_1113, Ping_2534.
6. 2-Polyprenyl-6-methoxyphenol => 2-Methoxy-6-all-trans-polyprenyl-1,4-benzoquinol. 2-Polyprenyl-6-methoxyphenol + Oxygen <=> 2-Methoxy-6-all-trans-polyprenyl-1,4-benzoquinol + H2O (R12658, EC 1.14.13.-). Catalysed by 2-octaprenyl-6-methoxyphenol hydroxylase: ubiH (Ping_0607).
7. 2-Methoxy-6-all-trans-polyprenyl-1,4-benzoquinol => 5-Methoxy-2-methyl-3-(all-trans-polyprenyl)benzene-1,4-diol. S-Adenosyl-L-methionine + 2-Methoxy-6-all-trans-polyprenyl-1,4-benzoquinol <=> S-Adenosyl-L-homocysteine + 5-Methoxy-2-methyl-3-(all-trans-polyprenyl)benzene-1,4-diol (R09737, EC 2.1.1.201). Catalysed by demethylmenaquinone methyltransferase / 2-methoxy-6-polyprenyl-1,4-benzoquinol methylase: Ping_0323.
8. 5-Methoxy-2-methyl-3-(all-trans-polyprenyl)benzene-1,4-diol => 3-Demethylubiquinol. 5-Methoxy-2-methyl-3-(all-trans-polyprenyl)benzene-1,4-diol + Reduced acceptor + Oxygen <=> 3-Demethylubiquinol + Acceptor + H2O (R12067, EC 1.14.99.60). Catalysed by 3-demethoxyubiquinol 3-hydroxylase: ubiF (Ping_0536).
9. 3-Demethylubiquinol => Ubiquinol. S-Adenosyl-L-methionine + 3-Demethylubiquinol <=> S-Adenosyl-L-homocysteine + Ubiquinol (R12657, EC 2.1.1.64). Catalysed by 2-polyprenyl-6-hydroxyphenyl methylase / 3-demethylubiquinone-9 3-methyltransferase: Ping_1113, Ping_2534.

Tetrahydrofolate biosynthesis, GTP => THF (module M00126, complete in this genome):
1. GTP => Formamidopyrimidine nucleoside triphosphate. GTP + H2O <=> Formamidopyrimidine nucleoside triphosphate (R00428, EC 3.5.4.16). Catalysed by GTP cyclohydrolase IB: Ping_0923.
2. Formamidopyrimidine nucleoside triphosphate => 2,5-Diaminopyrimidine nucleoside triphosphate. Formamidopyrimidine nucleoside triphosphate + H2O <=> 2,5-Diaminopyrimidine nucleoside triphosphate + Formate (R05046, EC 3.5.4.16). Catalysed by GTP cyclohydrolase IB: Ping_0923.
3. 2,5-Diaminopyrimidine nucleoside triphosphate <=> 2,5-Diamino-6-(5'-triphosphoryl-3',4'-trihydroxy-2'-oxopentyl)-amino-4-oxopyrimidine (R05048, EC 3.5.4.16). Catalysed by GTP cyclohydrolase IB: Ping_0923.
4. 2,5-Diamino-6-(5'-triphosphoryl-3',4'-trihydroxy-2'-oxopentyl)-amino-4-oxopyrimidine => 7,8-Dihydroneopterin 3'-triphosphate. 7,8-Dihydroneopterin 3'-triphosphate + H2O <=> 2,5-Diamino-6-(5'-triphosphoryl-3',4'-trihydroxy-2'-oxopentyl)-amino-4-oxopyrimidine (R04639, EC 3.5.4.16). Catalysed by GTP cyclohydrolase IB: Ping_0923.
5. 7,8-Dihydroneopterin 3'-triphosphate => Dihydroneopterin phosphate. 7,8-Dihydroneopterin 3'-triphosphate + H2O <=> Dihydroneopterin phosphate + Diphosphate (R04638, EC 3.6.1.67). Catalysed by dihydroneopterin triphosphate diphosphatase: Ping_2065.
6. Dihydroneopterin phosphate => 7,8-Dihydroneopterin. Reaction R04621. No gene is listed for this step.
Alternative to steps 5-6: 7,8-Dihydroneopterin 3'-triphosphate => 7,8-Dihydroneopterin. 7,8-Dihydroneopterin 3'-triphosphate + 3 H2O <=> 7,8-Dihydroneopterin + 3 Orthophosphate (R04620, EC 3.1.3.1). Catalysed by alkaline phosphatase: Ping_2627, Ping_3408, Ping_3409.
7. 7,8-Dihydroneopterin => 6-(Hydroxymethyl)-7,8-dihydropterin. 7,8-Dihydroneopterin <=> Glycolaldehyde + 6-(Hydroxymethyl)-7,8-dihydropterin (R03504, EC 4.1.2.25). Catalysed by 7,8-dihydroneopterin aldolase/epimerase/oxygenase: Ping_0172.
8. 6-(Hydroxymethyl)-7,8-dihydropterin => 6-Hydroxymethyl-7,8-dihydropterin diphosphate. ATP + 6-(Hydroxymethyl)-7,8-dihydropterin <=> AMP + 6-Hydroxymethyl-7,8-dihydropterin diphosphate (R03503, EC 2.7.6.3). Catalysed by 2-amino-4-hydroxy-6-hydroxymethyldihydropteridine diphosphokinase: Ping_0173, Ping_0581.
9. From the product of step 7: 6-(Hydroxymethyl)-7,8-dihydropterin => Dihydropteroate. 6-(Hydroxymethyl)-7,8-dihydropterin + 4-Aminobenzoate <=> Dihydropteroate + H2O (R03066, EC 2.5.1.15). Catalysed by dihydropteroate synthase: Ping_0812.
10. From the product of step 8: 6-Hydroxymethyl-7,8-dihydropterin diphosphate => Dihydropteroate. 6-Hydroxymethyl-7,8-dihydropterin diphosphate + 4-Aminobenzoate <=> Diphosphate + Dihydropteroate (R03067, EC 2.5.1.15). Catalysed by dihydropteroate synthase: Ping_0812.
11. Dihydropteroate => Dihydrofolate. ATP + Dihydropteroate + L-Glutamate <=> ADP + Orthophosphate + Dihydrofolate (R02237, EC 6.3.2.12, 6.3.2.17). Catalysed by dihydrofolate synthase / folylpolyglutamate synthase: Ping_1968.
12. Dihydrofolate <=> Tetrahydrofolate. Tetrahydrofolate + NAD+ <=> Dihydrofolate + NADH + H+ (R00936, EC 1.5.1.3). Catalysed by dihydrofolate reductase: Ping_1045. Alternatively: Tetrahydrofolate + NADP+ <=> Dihydrofolate + NADPH + H+ (R00939, EC 1.5.1.3). Catalysed by dihydrofolate reductase: Ping_1045.

Thiamine biosynthesis, prokaryotes, AIR (+ DXP/tyrosine) => TMP/TPP (module M00127, complete in this genome):
1. Sulfur-carrier protein => Adenylyl-[sulfur-carrier protein]. Sulfur-carrier protein + ATP <=> Adenylyl-[sulfur-carrier protein] + Diphosphate (R07459, EC 2.7.7.73). Catalysed by sulfur carrier protein ThiS adenylyltransferase: Ping_0362.
2. Adenylyl-[sulfur-carrier protein] => Thiocarboxy-[sulfur-carrier protein]. [Enzyme]-S-sulfanylcysteine + Adenylyl-[sulfur-carrier protein] + Reduced acceptor <=> AMP + Thiocarboxy-[sulfur-carrier protein] + [Enzyme]-cysteine + Acceptor (R07461, EC 2.8.1.4). Catalysed by tRNA uracil 4-sulfurtransferase: thiI (Ping_2227).
3. New starting compound: L-Tyrosine => Iminoglycine. L-Tyrosine + S-Adenosyl-L-methionine + Reduced acceptor <=> Iminoglycine + 4-Cresol + 5'-Deoxyadenosine + L-Methionine + Acceptor (R10246, EC 4.1.99.19). Catalysed by 2-iminoacetate synthase: Ping_0365.
4. 1-Deoxy-D-xylulose 5-phosphate + Iminoglycine + Thiocarboxy-[sulfur-carrier protein] => 2-[(2R,5Z)-2-Carboxy-4-methylthiazol-5(2H)-ylidene]ethyl phosphate. 1-Deoxy-D-xylulose 5-phosphate + Iminoglycine + Thiocarboxy-[sulfur-carrier protein] <=> 2-[(2R,5Z)-2-Carboxy-4-methylthiazol-5(2H)-ylidene]ethyl phosphate + Sulfur-carrier protein + 2 H2O (R10247, EC 2.8.1.10). Catalysed by thiazole synthase: Ping_0364.
5. 2-[(2R,5Z)-2-Carboxy-4-methylthiazol-5(2H)-ylidene]ethyl phosphate => 2-(2-Carboxy-4-methylthiazol-5-yl)ethyl phosphate. Reaction R09977. No gene is listed for this step.
6. New starting compound: Aminoimidazole ribotide => 4-Amino-2-methyl-5-(phosphooxymethyl)pyrimidine. Aminoimidazole ribotide + S-Adenosyl-L-methionine <=> 4-Amino-2-methyl-5-(phosphooxymethyl)pyrimidine + 5'-Deoxyadenosine + L-Methionine + Formate + CO (R03472, EC 4.1.99.17). Catalysed by phosphomethylpyrimidine synthase: Ping_0360.
7. 4-Amino-2-methyl-5-(phosphooxymethyl)pyrimidine => 4-Amino-5-hydroxymethyl-2-methylpyrimidine diphosphate. ATP + 4-Amino-2-methyl-5-(phosphooxymethyl)pyrimidine <=> ADP + 4-Amino-5-hydroxymethyl-2-methylpyrimidine diphosphate (R04509, EC 2.7.4.7). Catalysed by hydroxymethylpyrimidine/phosphomethylpyrimidine kinase: Ping_2378; hydroxymethylpyrimidine kinase / phosphomethylpyrimidine kinase / thiamine-phosphate diphosphorylase: Ping_0361.
8. 4-Amino-5-hydroxymethyl-2-methylpyrimidine diphosphate + 2-(2-Carboxy-4-methylthiazol-5-yl)ethyl phosphate => Thiamin monophosphate. 4-Amino-5-hydroxymethyl-2-methylpyrimidine diphosphate + 2-(2-Carboxy-4-methylthiazol-5-yl)ethyl phosphate <=> Thiamin monophosphate + Diphosphate + CO2 (R10712, EC 2.5.1.3). Catalysed by thiamine-phosphate pyrophosphorylase: Ping_2372; hydroxymethylpyrimidine kinase / phosphomethylpyrimidine kinase / thiamine-phosphate diphosphorylase: Ping_0361.
9. Thiamin monophosphate => Thiamin diphosphate. ATP + Thiamin monophosphate <=> ADP + Thiamin diphosphate (R00617, EC 2.7.4.16). Catalysed by thiamine-monophosphate kinase: Ping_2241.

Siroheme biosynthesis, glutamyl-tRNA => siroheme (module M00846, complete in this genome):
1. L-Glutamyl-tRNA(Glu) => (S)-4-Amino-5-oxopentanoate. Reaction R04109 (Ping_1606), as in step 2 of module M00121.
2. (S)-4-Amino-5-oxopentanoate => 5-Aminolevulinate. Reaction R02272 (Ping_0865), as in step 3 of module M00121.
3. 5-Aminolevulinate => Porphobilinogen. Reaction R00036 (Ping_0316), as in step 4 of module M00121.
4. Porphobilinogen => Hydroxymethylbilane. Reaction R00084 (Ping_3642), as in step 5 of module M00121.
5. Hydroxymethylbilane => Uroporphyrinogen III. Reaction R03165 (Ping_3641), as in step 6 of module M00121.
6. Uroporphyrinogen III => Precorrin 2. 2 S-Adenosyl-L-methionine + Uroporphyrinogen III <=> 2 S-Adenosyl-L-homocysteine + Precorrin 2 (R03194, EC 2.1.1.107). Catalysed by uroporphyrin-III C-methyltransferase / precorrin-2 dehydrogenase / sirohydrochlorin ferrochelatase: Ping_0298, Ping_2755; uroporphyrin-III C-methyltransferase: Ping_1025; uroporphyrin-III C-methyltransferase: hemX (Ping_3640).
7. Precorrin 2 => Sirohydrochlorin. Precorrin 2 + NAD+ <=> Sirohydrochlorin + NADH + H+ (R03947, EC 1.3.1.76). Catalysed by uroporphyrin-III C-methyltransferase / precorrin-2 dehydrogenase / sirohydrochlorin ferrochelatase: Ping_0298, Ping_2755.
8. Sirohydrochlorin => Siroheme. Siroheme + 2 H+ <=> Fe2+ + Sirohydrochlorin (R02864, EC 4.99.1.4). Catalysed by uroporphyrin-III C-methyltransferase / precorrin-2 dehydrogenase / sirohydrochlorin ferrochelatase: Ping_0298, Ping_2755.

Pyridoxal phosphate biosynthesis, erythrose-4P => pyridoxal-P (module M00124, complete in this genome):
1. D-Erythrose 4-phosphate <=> 4-Phospho-D-erythronate. D-Erythrose 4-phosphate + NAD+ + H2O <=> 4-Phospho-D-erythronate + NADH + H+ (R01825, EC 1.2.1.72). Catalysed by D-erythrose 4-phosphate dehydrogenase: Ping_1771.
2. 4-Phospho-D-erythronate <=> 2-Oxo-3-hydroxy-4-phosphobutanoate. 4-Phospho-D-erythronate + NAD+ <=> 2-Oxo-3-hydroxy-4-phosphobutanoate + NADH + H+ (R04210, EC 1.1.1.290). Catalysed by erythronate-4-phosphate dehydrogenase: Ping_1994.
3. 2-Oxo-3-hydroxy-4-phosphobutanoate <=> O-Phospho-4-hydroxy-L-threonine. O-Phospho-4-hydroxy-L-threonine + 2-Oxoglutarate <=> 2-Oxo-3-hydroxy-4-phosphobutanoate + L-Glutamate (R05085, EC 2.6.1.52). Catalysed by phosphoserine aminotransferase: Ping_0508, Ping_1115.
4. O-Phospho-4-hydroxy-L-threonine => 2-Amino-3-oxo-4-phosphonooxybutyrate. O-Phospho-4-hydroxy-L-threonine + NAD+ <=> 2-Amino-3-oxo-4-phosphonooxybutyrate + NADH + H+ (R05681, EC 1.1.1.262). Catalysed by 4-hydroxythreonine-4-phosphate dehydrogenase: Ping_1048.
5. 2-Amino-3-oxo-4-phosphonooxybutyrate => 3-Amino-2-oxopropyl phosphate. 2-Amino-3-oxo-4-phosphonooxybutyrate <=> 3-Amino-2-oxopropyl phosphate + CO2 (R07406, EC 1.1.1.262). Catalysed by 4-hydroxythreonine-4-phosphate dehydrogenase: Ping_1048.
6. 3-Amino-2-oxopropyl phosphate => Pyridoxine phosphate. 3-Amino-2-oxopropyl phosphate + 1-Deoxy-D-xylulose 5-phosphate <=> Pyridoxine phosphate + Orthophosphate + 2 H2O (R05838, EC 2.6.99.2). Catalysed by pyridoxine 5-phosphate synthase: Ping_0643.
7. Pyridoxine phosphate => Pyridoxal phosphate. Pyridoxine phosphate + Oxygen <=> Hydrogen peroxide + Pyridoxal phosphate (R00278, EC 1.4.3.5). Catalysed by pyridoxamine 5'-phosphate oxidase: Ping_1481.

De novo pyrimidine biosynthesis, glutamine (+ PRPP) => UMP (module M00051, complete in this genome):
1. L-Glutamine => Carbamoyl phosphate. 2 ATP + L-Glutamine + HCO3- + H2O <=> 2 ADP + Orthophosphate + L-Glutamate + Carbamoyl phosphate (R00575, EC 6.3.5.5). Catalysed by carbamoyl-phosphate synthase large subunit: Ping_0897; carbamoyl-phosphate synthase small subunit: Ping_0896.
2. Carbamoyl phosphate => N-Carbamoyl-L-aspartate. Carbamoyl phosphate + L-Aspartate <=> Orthophosphate + N-Carbamoyl-L-aspartate (R01397, EC 2.1.3.2). Catalysed by aspartate carbamoyltransferase catalytic subunit: Ping_3294; aspartate carbamoyltransferase regulatory subunit: Ping_3295.
3. N-Carbamoyl-L-aspartate => (S)-Dihydroorotate. (S)-Dihydroorotate + H2O <=> N-Carbamoyl-L-aspartate (R01993, EC 3.5.2.3). Catalysed by dihydroorotase: Ping_2294.
4. (S)-Dihydroorotate => Orotate. (S)-Dihydroorotate + Quinone <=> Orotate + Hydroquinone (R01868, EC 1.3.5.2). Catalysed by dihydroorotate dehydrogenase: Ping_2299.
